One subsystem of v1 (niazchebuet/mazie_CH), a genome-scale metabolic model of Zea mays: 42 reactions and 29 genes.
The model file names no subsystems; reactions are grouped by the subsystem or pathway that their identifiers have in BiGG, VMH, KEGG or MetaCyc, so a group may be only a fragment of its pathway.

1. ent-Copalyl-diphosphate lyase
   Geranylgeranyl Diphosphate → Ent-Copalyl Diphosphate  ( Bundle sheath plastid)
   Genes: an1 [GRMZM2G081554] or LOC103641248 [GRMZM2G068808] or LOC103655054 [GRMZM2G445854] or LOC103641248 [GRMZM2G068808] or AC218998.2_FGP011 or LOC103641248 [GRMZM2G068808] or CPPS2 [GRMZM2G044481] or LOC103641248 [GRMZM2G068808] or an1 or LOC103655054 [GRMZM2G445854] or AC218998.2_FGP011 or LOC103655054 [GRMZM2G445854] or CPPS2 [GRMZM2G044481] or LOC103655054 [GRMZM2G445854] or an1 or AC218998.2_FGP011 or CPPS2 [GRMZM2G044481] or AC218998.2_FGP011 or an1 or CPPS2 [GRMZM2G044481] or an1

2. ent-Copalyl-diphosphate diphosphate-lyase
   Ent-Copalyl Diphosphate → Diphosphate + Ent-Kaurene  ( Bundle sheath plastid)
   Genes: LOC103645955 [GRMZM2G093603]

3. ent-Copalyl-diphosphate lyase
   Geranylgeranyl Diphosphate → Ent-Copalyl Diphosphate  ( Mesophyll plastid)
   Genes: an1 [GRMZM2G081554] or LOC103641248 [GRMZM2G068808] or LOC103655054 [GRMZM2G445854] or LOC103641248 [GRMZM2G068808] or AC218998.2_FGP011 or LOC103641248 [GRMZM2G068808] or CPPS2 [GRMZM2G044481] or LOC103641248 [GRMZM2G068808] or an1 or LOC103655054 [GRMZM2G445854] or AC218998.2_FGP011 or LOC103655054 [GRMZM2G445854] or CPPS2 [GRMZM2G044481] or LOC103655054 [GRMZM2G445854] or an1 or AC218998.2_FGP011 or CPPS2 [GRMZM2G044481] or AC218998.2_FGP011 or an1 or CPPS2 [GRMZM2G044481] or an1

4. ent-Copalyl-diphosphate diphosphate-lyase
   Ent-Copalyl Diphosphate → Diphosphate + Ent-Kaurene  ( Mesophyll plastid)
   Genes: LOC103645955 [GRMZM2G093603]

5. (Gibberellin-20),2-oxoglutarate oxygen oxidoreductase (3beta-hydroxylating)
   2-Ketoglutarate + Oxygen + Gibberellin A20 → Suc + CO2 + Gibberellin A1  ( Mesophyll cytosol)
   Genes: LOC100276935 [GRMZM2G049418] or ga3ox2 [GRMZM2G044358] or LOC100276935 [GRMZM2G049418] or Dwarf1 [GRMZM2G036340] or LOC100276935 [GRMZM2G049418] or LOC107521947 [GRMZM2G368411] or LOC100276935 [GRMZM2G049418] or LOC100217010 [GRMZM2G021051] or LOC100276935 [GRMZM2G049418] or AC203966.5_FGP005 or ga3ox2 [GRMZM2G044358] or Dwarf1 [GRMZM2G036340] or ga3ox2 [GRMZM2G044358] or LOC107521947 [GRMZM2G368411] or ga3ox2 [GRMZM2G044358] or LOC100217010 [GRMZM2G021051] or ga3ox2 [GRMZM2G044358] or AC203966.5_FGP005 or Dwarf1 [GRMZM2G036340] or LOC107521947 [GRMZM2G368411] or Dwarf1 [GRMZM2G036340] or LOC100217010 [GRMZM2G021051] or Dwarf1 [GRMZM2G036340] or AC203966.5_FGP005 or LOC107521947 [GRMZM2G368411] or LOC100217010 [GRMZM2G021051] or LOC107521947 [GRMZM2G368411] or AC203966.5_FGP005 or LOC100217010 [GRMZM2G021051] or AC203966.5_FGP005

6. (Gibberellin-1),2-oxoglutarate oxygen oxidoreductase (2beta-hydroxylating)
   2-Ketoglutarate + Oxygen + Gibberellin A1 → Suc + CO2 + Gibberellin A8  ( Mesophyll cytosol)
   Genes: LOC103651195 [GRMZM2G022679]

7. (gibberellin-1),2-oxoglutarate oxygen oxidoreductase (2beta-hydroxylating)
   2-Ketoglutarate + Oxygen + Gibberellin A20 → Suc + CO2 + Gibberellin A29  ( Mesophyll cytosol)
   Genes: LOC103651195 [GRMZM2G022679]

8. (gibberellin-44),2-oxoglutarate oxygen oxidoreductase
   2-Ketoglutarate + Oxygen + Gibberellin A53 → Suc + CO2 + Gibberellin A44 Diacid  ( Mesophyll cytosol)
   Genes: AC203966.5_FG005

9. (Gibberellin-44),2-oxoglutarate oxygen oxidoreductase
   2-Ketoglutarate + Oxygen + Gibberellin A44 Diacid → H2O + Suc + CO2 + Gibberellin A19  ( Mesophyll cytosol)
   Genes: LOC100192575 [GRMZM2G147882] or LOC103631860 [GRMZM2G177104] or LOC100192575 [GRMZM2G147882] or LOC100217010 [GRMZM2G021051] or LOC100192575 [GRMZM2G147882] or AC203966.5_FGP005 or LOC103631860 [GRMZM2G177104] or LOC100217010 [GRMZM2G021051] or LOC103631860 [GRMZM2G177104] or AC203966.5_FGP005 or LOC100217010 [GRMZM2G021051] or AC203966.5_FGP005

10. ent-kaur-16-ene,NADPH oxygen oxidoreductase (hydroxylating)
   Oxygen + H+ + NADPH + Ent-Kaurene → H2O + NADP + Ent-Kaur-16-En-19-Ol  ( Mesophyll cytosol)
   Genes: LOC100274015 [GRMZM2G059308]

11. ent-Kaur-16-ene,NADPH:oxygen oxidoreductase (hydroxylating)
   Oxygen + H+ + NADPH + Ent-Kaur-16-En-19-Ol → 2 H2O + NADP + Ent-Kaur-16-En-19-Al  ( Mesophyll cytosol)
   Genes: LOC100274015 [GRMZM2G059308]

12. ent-Kaur-16-ene,NADPH:oxygen oxidoreductase (hydroxylating)
   Oxygen + NADPH + Ent-Kaur-16-En-19-Al → H2O + NADP + Kaur-16-En-18-Oic Acid  ( Mesophyll cytosol)
   Genes: LOC100274015 [GRMZM2G059308]

13. ent-Kaur-16-en-19-oate,NADPH oxygen oxidoreductase (hydroxylating)
   Oxygen + H+ + NADPH + Kaur-16-En-18-Oic Acid → H2O + NADP + Ent-7Alpha-Hydroxykaur-16-En-19-Oic Acid  ( Mesophyll cytosol)
   Genes: LOC103639316 [GRMZM2G089803]

14. ent-Kaur-16-en-19-oate,NADPH:oxygen oxidoreductase (hydroxylating)
   Oxygen + H+ + NADPH + Ent-7Alpha-Hydroxykaur-16-En-19-Oic Acid → 2 H2O + NADP + Gibberellin A12 Aldehyde  ( Mesophyll cytosol)
   Genes: LOC103639316 [GRMZM2G089803]

15. ent-Kaur-16-en-19-oate,NADPH:oxygen oxidoreductase (hydroxylating)
   Oxygen + NADPH + Gibberellin A12 Aldehyde → H2O + NADP + Gibberellin A12  ( Mesophyll cytosol)
   Genes: LOC103639316 [GRMZM2G089803]

16. Acetyl-CoA taxa-4(20),11-dien-5alpha-ol O-acetyltransferase
   Acetyl-CoA + Taxa-4(20),11(12)-Dien-5Alpha-Ol ⇌ CoA + Taxa-4(20),11(12)-Dien-5Alpha-Yl Acetate  ( Bundle sheath cytosol)
   Genes: LOC100285022 [GRMZM2G130728]

17. Taxa-4(20),11-dien-5alpha-yl acetate,NADPH oxygen oxidoreductase (10beta-hydroxylating)
   Oxygen + H+ + NADPH + Taxa-4(20),11(12)-Dien-5Alpha-Yl Acetate ⇌ H2O + NADP + 10-Beta-Hydroxytaxa-42011-Dien-5-Alph  ( Bundle sheath cytosol)
   Genes: LOC100281925 [GRMZM2G161169]

18. Acetyl-CoA taxa-4(20),11-dien-5alpha-ol O-acetyltransferase
   Acetyl-CoA + Taxa-4(20),11(12)-Dien-5Alpha-Ol ⇌ CoA + Taxa-4(20),11(12)-Dien-5Alpha-Yl Acetate  ( Mesophyll cytosol)
   Genes: LOC100285022 [GRMZM2G130728]

19. Taxa-4(20),11-dien-5alpha-yl acetate,NADPH oxygen oxidoreductase (10beta-hydroxylating)
   Oxygen + H+ + NADPH + Taxa-4(20),11(12)-Dien-5Alpha-Yl Acetate ⇌ H2O + NADP + 10-Beta-Hydroxytaxa-42011-Dien-5-Alph  ( Mesophyll cytosol)
   Genes: LOC100281925 [GRMZM2G161169]

20. Taxa-4(20),11-dien-5alpha-ol,NADPH oxygen oxidoreductase (13alpha-hyroxylating)
   Oxygen + H+ + NADPH + Taxa-4(20),11(12)-Dien-5Alpha-Ol ⇌ H2O + NADP + Taxa-4(20),11(12)-Dien-5Alpha,13Alpha-Diol  ( Bundle sheath cytosol)
   Genes: LOC100281774 [GRMZM2G180082]

21. Taxa-4(20),11-dien-5alpha-ol,NADPH oxygen oxidoreductase (13alpha-hyroxylating)
   Oxygen + H+ + NADPH + Taxa-4(20),11(12)-Dien-5Alpha-Ol ⇌ H2O + NADP + Taxa-4(20),11(12)-Dien-5Alpha,13Alpha-Diol  ( Mesophyll cytosol)
   Genes: LOC100281774 [GRMZM2G180082]

22. Acetyl-CoA taxan-10beta-ol O-transferase
   Acetyl-CoA + 10-Deacetylbaccatin Iii ⇌ CoA + Baccatin Iii  ( Bundle sheath cytosol)
   Genes: LOC100191290 [GRMZM2G079616] or LOC100284805 [GRMZM2G050072] or LOC100191290 [GRMZM2G079616] or LOC100286158 [GRMZM2G129266] or LOC100191290 [GRMZM2G079616] or LOC103653280 [GRMZM2G005046] or LOC100191290 [GRMZM2G079616] or LOC100285016 [GRMZM2G108714] or LOC100284805 [GRMZM2G050072] or LOC100286158 [GRMZM2G129266] or LOC100284805 [GRMZM2G050072] or LOC103653280 [GRMZM2G005046] or LOC100284805 [GRMZM2G050072] or LOC100285016 [GRMZM2G108714] or LOC100286158 [GRMZM2G129266] or LOC103653280 [GRMZM2G005046] or LOC100286158 [GRMZM2G129266] or LOC100285016 [GRMZM2G108714] or LOC103653280 [GRMZM2G005046] or LOC100285016 [GRMZM2G108714]

23. Acetyl-CoA taxan-10beta-ol O-transferase
   Acetyl-CoA + 10-Deacetylbaccatin Iii ⇌ CoA + Baccatin Iii  ( Mesophyll cytosol)
   Genes: LOC100191290 [GRMZM2G079616] or LOC100284805 [GRMZM2G050072] or LOC100191290 [GRMZM2G079616] or LOC100286158 [GRMZM2G129266] or LOC100191290 [GRMZM2G079616] or LOC103653280 [GRMZM2G005046] or LOC100191290 [GRMZM2G079616] or LOC100285016 [GRMZM2G108714] or LOC100284805 [GRMZM2G050072] or LOC100286158 [GRMZM2G129266] or LOC100284805 [GRMZM2G050072] or LOC103653280 [GRMZM2G005046] or LOC100284805 [GRMZM2G050072] or LOC100285016 [GRMZM2G108714] or LOC100286158 [GRMZM2G129266] or LOC103653280 [GRMZM2G005046] or LOC100286158 [GRMZM2G129266] or LOC100285016 [GRMZM2G108714] or LOC103653280 [GRMZM2G005046] or LOC100285016 [GRMZM2G108714]

24. (gibberellin-44),2-oxoglutarate oxygen oxidoreductase
   Oxygen + 2-Ketoglutarate + Gibberellin A12 → CO2 + Suc + Gibberellin A15 Open Lactone  ( Bundle sheath mitochondria)
   Genes: AC203966.5_FG005

25. (gibberellin-44),2-oxoglutarate:oxygen oxidoreductase
   Oxygen + 2-Ketoglutarate + Gibberellin A15 Open Lactone → H2O + CO2 + Suc + Gibberellin A24  ( Bundle sheath mitochondria)
   Genes: AC203966.5_FG005

26. (gibberellin-44),2-oxoglutarate:oxygen oxidoreductase
   Gibberellin A24 → CO2 + Gibberellin A9  ( Bundle sheath mitochondria)
   Genes: AC203966.5_FG005

27. (gibberellin-44),2-oxoglutarate oxygen oxidoreductase
   Oxygen + 2-Ketoglutarate + Gibberellin A12 → CO2 + Suc + Gibberellin A15 Open Lactone  ( Bundle sheath plastid)
   Genes: AC203966.5_FG005

28. (gibberellin-44),2-oxoglutarate:oxygen oxidoreductase
   Oxygen + 2-Ketoglutarate + Gibberellin A15 Open Lactone → H2O + CO2 + Suc + Gibberellin A24  ( Bundle sheath plastid)
   Genes: AC203966.5_FG005

29. (gibberellin-44),2-oxoglutarate:oxygen oxidoreductase
   Gibberellin A24 → CO2 + Gibberellin A9  ( Bundle sheath plastid)
   Genes: AC203966.5_FG005

30. (gibberellin-44),2-oxoglutarate oxygen oxidoreductase
   Oxygen + 2-Ketoglutarate + Gibberellin A12 → CO2 + Suc + Gibberellin A15 Open Lactone  ( Bundle Sheath Peroxisome)
   Genes: AC203966.5_FG005

31. (gibberellin-44),2-oxoglutarate:oxygen oxidoreductase
   Oxygen + 2-Ketoglutarate + Gibberellin A15 Open Lactone → H2O + CO2 + Suc + Gibberellin A24  ( Bundle Sheath Peroxisome)
   Genes: AC203966.5_FG005

32. (gibberellin-44),2-oxoglutarate:oxygen oxidoreductase
   Gibberellin A24 → CO2 + Gibberellin A9  ( Bundle Sheath Peroxisome)
   Genes: AC203966.5_FG005

33. (gibberellin-44),2-oxoglutarate oxygen oxidoreductase
   Oxygen + 2-Ketoglutarate + Gibberellin A12 → CO2 + Suc + Gibberellin A15 Open Lactone  ( Mesophyll mitochondria)
   Genes: AC203966.5_FG005

34. (gibberellin-44),2-oxoglutarate:oxygen oxidoreductase
   Oxygen + 2-Ketoglutarate + Gibberellin A15 Open Lactone → H2O + CO2 + Suc + Gibberellin A24  ( Mesophyll mitochondria)
   Genes: AC203966.5_FG005

35. (gibberellin-44),2-oxoglutarate:oxygen oxidoreductase
   Gibberellin A24 → CO2 + Gibberellin A9  ( Mesophyll mitochondria)
   Genes: AC203966.5_FG005

36. (gibberellin-44),2-oxoglutarate oxygen oxidoreductase
   Oxygen + 2-Ketoglutarate + Gibberellin A12 → CO2 + Suc + Gibberellin A15 Open Lactone  ( Mesophyll plastid)
   Genes: AC203966.5_FG005

37. (gibberellin-44),2-oxoglutarate:oxygen oxidoreductase
   Oxygen + 2-Ketoglutarate + Gibberellin A15 Open Lactone → H2O + CO2 + Suc + Gibberellin A24  ( Mesophyll plastid)
   Genes: AC203966.5_FG005

38. (gibberellin-44),2-oxoglutarate:oxygen oxidoreductase
   Gibberellin A24 → CO2 + Gibberellin A9  ( Mesophyll plastid)
   Genes: AC203966.5_FG005

39. (gibberellin-1),2-oxoglutarate oxygen oxidoreductase (2beta-hydroxylating)
   2-Ketoglutarate + Oxygen + Gibberellin A9 → Suc + CO2 + Gibberellin A51  ( Mesophyll cytosol)
   Genes: LOC103651195 [GRMZM2G022679]

40. (gibberellin-1),2-oxoglutarate:oxygen oxidoreductase
   2-Ketoglutarate + Oxygen + Gibberellin A4 → Suc + CO2 + Gibberellin A34  ( Mesophyll cytosol)
   Genes: LOC103651195 [GRMZM2G022679]

41. benzoyl-CoA 3'-N-debenzoyltaxol 3'-N-benzoyltransferase
   Benzoylcoa + 3'-N-Debenzoyltaxol ⇌ CoA + Paclitaxel  ( Bundle sheath cytosol)
   Genes: LOC100284134 [GRMZM2G050270] or LOC100284721 [GRMZM2G094428] or LOC100284134 [GRMZM2G050270] or LOC100286046 [GRMZM2G107027] or LOC100284721 [GRMZM2G094428] or LOC100286046 [GRMZM2G107027]

42. benzoyl-CoA 3'-N-debenzoyltaxol 3'-N-benzoyltransferase
   Benzoylcoa + 3'-N-Debenzoyltaxol ⇌ CoA + Paclitaxel  ( Mesophyll cytosol)
   Genes: LOC100284134 [GRMZM2G050270] or LOC100284721 [GRMZM2G094428] or LOC100284134 [GRMZM2G050270] or LOC100286046 [GRMZM2G107027] or LOC100284721 [GRMZM2G094428] or LOC100286046 [GRMZM2G107027]

Subsystem: Diterpenoid biosynthesis